A KEGG organism pathway
Organism: Paraburkholderia terrae (Prokaryotes > Bacteria > Betaproteobacteria > Paraburkholderia) (part 3 of 4)
The steps and any description are KEGG's general ones. This genome's genes are matched to them by orthology.

## Further reactions
  Formylmethanofuran <=> Formate. Formylmethanofuran + H2O <=> Formate + Methanofuran (R08060, EC 1.2.7.12). Catalysed by formylmethanofuran dehydrogenase subunit A: C2L65_26240, C2L65_34180; formylmethanofuran dehydrogenase subunit B: C2L65_26235, C2L65_34185; formylmethanofuran dehydrogenase subunit C: C2L65_26250, C2L65_34170.
  Methylamine <=> Formaldehyde. Methylamine + H2O + 2 Amicyanin <=> Formaldehyde + Ammonia + 2 Reduced amicyanin + 2 H+ (R00606, EC 1.4.9.1). Catalysed by methylamine dehydrogenase light chain: C2L65_27385; methylamine dehydrogenase heavy chain: C2L65_27370.
  Formaldehyde <=> Formate. Formaldehyde + NAD+ + H2O <=> Formate + NADH + H+ (R00604, EC 1.2.1.46). Catalysed by glutathione-independent formaldehyde dehydrogenase: fdhA (C2L65_21370).
  S-(Hydroxymethyl)glutathione <=> S-Formylglutathione. S-(Hydroxymethyl)glutathione + NAD+ <=> S-Formylglutathione + NADH + H+ (R06983, EC 1.1.1.284). Catalysed by S-(hydroxymethyl)glutathione dehydrogenase / alcohol dehydrogenase: C2L65_02445.
  S-Formylglutathione <=> Formate. S-Formylglutathione + H2O <=> Formate + Glutathione (R00527, EC 3.1.2.12). Catalysed by S-formylglutathione hydrolase: fghA (C2L65_02450).
  Formaldehyde <=> 5,10-Methylenetetrahydromethanopterin. 5,6,7,8-Tetrahydromethanopterin + Formaldehyde <=> 5,10-Methylenetetrahydromethanopterin + H2O (R08058, EC 4.2.1.147). Catalysed by 5,6,7,8-tetrahydromethanopterin hydro-lyase: fae (C2L65_22495), fae (C2L65_29025), fae (C2L65_34275).
  Methylamine <=> N-Methyl-L-glutamate. Methylamine + L-Glutamate <=> Ammonia + N-Methyl-L-glutamate (R01586, EC 2.1.1.21). Catalysed by methylamine---glutamate N-methyltransferase subunit A: C2L65_26315; methylamine---glutamate N-methyltransferase subunit B: C2L65_26310; methylamine---glutamate N-methyltransferase subunit C: C2L65_26305.
  Toluene <=> o-Cresol. Toluene + Oxygen + NADH + H+ <=> o-Cresol + NAD+ + H2O (R03560, EC 1.14.13.243). Catalysed by phenol/toluene 2-monooxygenase (NADH) P3/A3: C2L65_07820; phenol/toluene 2-monooxygenase (NADH) P1/A1: C2L65_07810; phenol/toluene 2-monooxygenase (NADH) P2/A2: C2L65_07815; phenol/toluene 2-monooxygenase (NADH) P4/A4: C2L65_07825; phenol/toluene 2-monooxygenase (NADH) P5/A5: C2L65_07830; phenol/toluene 2-monooxygenase (NADH) P0/A0: C2L65_07805.
  o-Cresol <=> 2,3-Dihydroxytoluene. o-Cresol + Oxygen + NADH + H+ <=> 2,3-Dihydroxytoluene + NAD+ + H2O (R03608, EC 1.14.13.243). Catalysed by phenol/toluene 2-monooxygenase (NADH) P3/A3: C2L65_07820; phenol/toluene 2-monooxygenase (NADH) P1/A1: C2L65_07810; phenol/toluene 2-monooxygenase (NADH) P2/A2: C2L65_07815; phenol/toluene 2-monooxygenase (NADH) P4/A4: C2L65_07825; phenol/toluene 2-monooxygenase (NADH) P5/A5: C2L65_07830; phenol/toluene 2-monooxygenase (NADH) P0/A0: C2L65_07805.
  3-Cresol <=> 2,3-Dihydroxytoluene. 3-Cresol + Oxygen + NADPH + H+ <=> 2,3-Dihydroxytoluene + NADP+ + H2O (R03566, EC 1.14.13.7). Catalysed by phenol 2-monooxygenase (NADPH): C2L65_22430.
  4-Cresol <=> 4-Hydroxybenzaldehyde. 4-Cresol + 4 Oxidized azurin + H2O <=> 4-Hydroxybenzaldehyde + 4 Reduced azurin + 4 H+ (R02675, EC 1.17.9.1). Catalysed by 4-cresol dehydrogenase (hydroxylating) flavoprotein subunit: C2L65_09285.
  D-Gluconic acid <=> 6-Phospho-D-gluconate. ATP + D-Gluconic acid <=> ADP + 6-Phospho-D-gluconate (R01737, EC 2.7.1.12). Catalysed by gluconokinase: C2L65_13315, C2L65_33000.
  D-Gluconic acid <=> 2-Keto-D-gluconic acid. D-Gluconic acid + NADP+ <=> 2-Keto-D-gluconic acid + NADPH + H+ (R01739, EC 1.1.1.215). Catalysed by glyoxylate/hydroxypyruvate/2-ketogluconate reductase: C2L65_04315, C2L65_06800, C2L65_32975.
  D-Gluconic acid <=> 2-Keto-D-gluconic acid. D-Gluconic acid + FAD <=> 2-Keto-D-gluconic acid + FADH2 (R01741, EC 1.1.99.3). Catalysed by gluconate 2-dehydrogenase (acceptor) , cytochrome c subunit: C2L65_21700.
  2-Dehydro-3-deoxy-D-gluconate <=> (4S)-4,6-Dihydroxy-2,5-dioxohexanoate. 2-Dehydro-3-deoxy-D-gluconate + NAD+ <=> (4S)-4,6-Dihydroxy-2,5-dioxohexanoate + NADH + H+ (R01542, EC 1.1.1.127). Catalysed by 2-dehydro-3-deoxy-D-gluconate 5-dehydrogenase: kduD (C2L65_37710).
  L-Aspartate 4-semialdehyde <=> (2S,4S)-4-Hydroxy-2,3,4,5-tetrahydrodipicolinate. L-Aspartate 4-semialdehyde + Pyruvate <=> (2S,4S)-4-Hydroxy-2,3,4,5-tetrahydrodipicolinate + H2O (R10147, EC 4.3.3.7). Catalysed by 4-hydroxy-tetrahydrodipicolinate synthase: C2L65_05820, C2L65_22935, dapA (C2L65_24845), C2L65_30030, dapA (C2L65_30550), C2L65_30945, dapA (C2L65_40405), C2L65_44310, C2L65_44330.
  5-Hydroxyectoine <=> (2S,3S)-2-Acetamido-3-hydroxy-4-aminobutyrate. 5-Hydroxyectoine + H2O <=> (2S,3S)-2-Acetamido-3-hydroxy-4-aminobutyrate (R13638, EC 3.5.4.44). Catalysed by ectoine hydrolase: doeA.
  (2S,3S)-2-Acetamido-3-hydroxy-4-aminobutyrate <=> 4-Amino-L-allothreonine. (2S,3S)-2-Acetamido-3-hydroxy-4-aminobutyrate + H2O <=> 4-Amino-L-allothreonine + Acetate (R13639, EC 3.5.1.125). Catalysed by N2-acetyl-L-2,4-diaminobutanoate deacetylase: doeB.
  2-Oxohept-3-enedioate <=> 2,4-Dihydroxyhept-2-enedioate. 2-Oxohept-3-enedioate + H2O <=> 2,4-Dihydroxyhept-2-enedioate (R04132, EC 4.2.1.-). Catalysed by 2-oxo-hept-3-ene-1,7-dioate hydratase: hpaH (C2L65_32280).
  Pimeloyl-CoA <=> 6-Carboxyhex-2-enoyl-CoA. Pimeloyl-CoA + NAD+ <=> 6-Carboxyhex-2-enoyl-CoA + NADH + H+ (R05311, EC 1.3.1.62). Catalysed by pimeloyl-CoA dehydrogenase large subunit: C2L65_10515; pimeloyl-CoA dehydrogenase small subunit: C2L65_10510, C2L65_38965.
  3-Hydroxypimeloyl-CoA <=> 3-Oxopimeloyl-CoA. 3-Hydroxypimeloyl-CoA + NAD+ <=> 3-Oxopimeloyl-CoA + NADH + H+ (R05305, EC 1.1.1.35). Catalysed by 3-hydroxyacyl-CoA dehydrogenase: C2L65_01935, C2L65_08165, C2L65_38980, C2L65_41590.
  3-Oxopimeloyl-CoA <=> Glutaryl-CoA. 3-Oxopimeloyl-CoA + CoA <=> Glutaryl-CoA + Acetyl-CoA (R05586, EC 2.3.1.16). Catalysed by acetyl-CoA acyltransferase: C2L65_08155, C2L65_38975, C2L65_01940, C2L65_44750.
  Dimethylamine <=> Methylamine. Dimethylamine + H2O + Electron-transferring flavoprotein <=> Methylamine + Formaldehyde + Reduced electron-transferring flavoprotein (R01588, EC 1.5.8.1). Catalysed by dimethylamine/trimethylamine dehydrogenase: C2L65_26085.
  Trimethylamine <=> Dimethylamine. Trimethylamine + H2O + Electron-transferring flavoprotein <=> Dimethylamine + Formaldehyde + Reduced electron-transferring flavoprotein (R02511, EC 1.5.8.2). Catalysed by dimethylamine/trimethylamine dehydrogenase: C2L65_26085.
  Xanthine <=> Urate. Xanthine + NAD+ + H2O <=> Urate + NADH + H+ (R02103, EC 1.17.1.4). Catalysed by xanthine dehydrogenase YagR molybdenum-binding subunit: C2L65_20470, C2L65_24865; xanthine dehydrogenase YagS FAD-binding subunit: C2L65_20465, C2L65_24860; xanthine dehydrogenase small subunit: xdhA (C2L65_03785), xdhA (C2L65_12510); xanthine dehydrogenase large subunit: xdhB (C2L65_03780), xdhB (C2L65_12505); xanthine dehydrogenase YagT iron-sulfur-binding subunit: C2L65_20460, C2L65_24855.
  5-Hydroxyisourate <=> 5-Hydroxy-2-oxo-4-ureido-2,5-dihydro-1H-imidazole-5-carboxylate. 5-Hydroxyisourate + H2O <=> 5-Hydroxy-2-oxo-4-ureido-2,5-dihydro-1H-imidazole-5-carboxylate (R06601, EC 3.5.2.17). Catalysed by 5-hydroxyisourate hydrolase: uraH (C2L65_06575).
  (S)-Allantoin <=> Allantoate. (S)-Allantoin + H2O <=> Allantoate (R02425, EC 3.5.2.5). Catalysed by allantoinase: C2L65_06550.
  Allantoate <=> (S)-Ureidoglycolate + Urea. Allantoate + H2O <=> (S)-Ureidoglycolate + Urea (R02422, EC 3.5.3.4). Catalysed by allantoicase: alc (C2L65_06560), alc (C2L65_13400).
  Urea <=> HCO3- + Ammonia. Urea + 2 H2O <=> HCO3- + 2 Ammonia (R13420, EC 3.5.1.5). Catalysed by urease subunit alpha: ureC (C2L65_11785); urease subunit beta: C2L65_11780; urease subunit gamma: ureA (C2L65_11775).
  Ammonia <=> L-Glutamine. ATP + L-Glutamate + Ammonia <=> ADP + Orthophosphate + L-Glutamine (R00253, EC 6.3.1.2). Catalysed by glutamine synthetase: glnA (C2L65_05525), C2L65_19055, C2L65_25575, glnT (C2L65_26320).
  (S)-Allantoin <=> (R)(-)-Allantoin (R03925, EC 5.1.99.3). Catalysed by allantoin racemase: C2L65_06545.
  Urate <=> 5-Hydroxyisourate. Urate + NADH + H+ + Oxygen <=> 5-Hydroxyisourate + NAD+ + H2O (R09514, EC 1.14.13.113). Catalysed by FAD-dependent urate hydroxylase: C2L65_18910.
  Acrylic acid <=> Acrylamide. Acrylic acid + Ammonia <=> Acrylamide + H2O (R05551, EC 3.5.1.4). Catalysed by amidase: C2L65_00580, C2L65_07050, C2L65_20550, C2L65_22595, C2L65_31050, C2L65_38630, C2L65_38660.
  Acrylamide <=> Acrylonitrile. Acrylamide <=> Acrylonitrile + H2O (R05379, EC 4.2.1.84). Catalysed by nitrile hydratase subunit alpha: nthA (C2L65_17445), nthA (C2L65_20370); nitrile hydratase subunit beta: nthB (C2L65_17450), nthB (C2L65_20375).
  Sulfate <=> Adenylyl sulfate. ADP + Sulfate <=> Orthophosphate + Adenylyl sulfate (R00530, EC 2.7.7.5). Catalysed by sulfate adenylyltransferase (ADP) / ATP adenylyltransferase: C2L65_34455.
  Sulfite <=> Sulfate. Sulfite + Quinone + H2O <=> Sulfate + Hydroquinone (R11487, EC 1.8.5.6). Catalysed by sulfite dehydrogenase (quinone) subunit SoeA: C2L65_41005; sulfite dehydrogenase (quinone) subunit SoeB: C2L65_18080, C2L65_41000; sulfite dehydrogenase (quinone) subunit SoeC: C2L65_40995.
  O-Succinyl-L-homoserine + Hydrogen sulfide <=> L-Homocysteine + Succinate (R01288, EC 2.5.1.-). Catalysed by O-succinylhomoserine sulfhydrylase: C2L65_28570.
  S-Sulfanylglutathione <=> Sulfite. S-Sulfanylglutathione + Oxygen + H2O <=> Glutathione + Sulfite (R08678, EC 1.13.11.18). Catalysed by sulfur dioxygenase: C2L65_32135.
  3-Oxoadipate <=> 2-Maleylacetate. 3-Oxoadipate + NAD+ <=> 2-Maleylacetate + NADH + H+ (R02988, EC 1.3.1.32). Catalysed by maleylacetate reductase: C2L65_19170, C2L65_20145, C2L65_23800, C2L65_36035, C2L65_38525.
  3-Oxoadipate <=> 2-Maleylacetate. 3-Oxoadipate + NADP+ <=> 2-Maleylacetate + NADPH + H+ (R02989, EC 1.3.1.32). Catalysed by maleylacetate reductase: C2L65_19170, C2L65_20145, C2L65_23800, C2L65_36035, C2L65_38525.
  3-Oxoadipate <=> 3-Oxoadipyl-CoA. Succinyl-CoA + 3-Oxoadipate <=> Succinate + 3-Oxoadipyl-CoA (R02990, EC 2.8.3.6). Catalysed by 3-oxoadipate CoA-transferase, alpha subunit: C2L65_17650; 3-oxoadipate CoA-transferase, beta subunit: C2L65_17655.
  Methanethiol <=> Hydrogen sulfide. Methanethiol + Oxygen + H2O <=> Hydrogen sulfide + Formaldehyde + Hydrogen peroxide (R01851, EC 1.8.3.4). Catalysed by methanethiol oxidase: C2L65_29550.
  Anthranilate <=> Anthraniloyl-CoA. ATP + Anthranilate + CoA <=> AMP + Diphosphate + Anthraniloyl-CoA (R00982, EC 6.2.1.32). Catalysed by 2-aminobenzoate-CoA ligase: C2L65_16565.
  Anthraniloyl-CoA <=> 2-Amino-5-oxocyclohex-1-enecarbonyl-CoA. Anthraniloyl-CoA + Oxygen + 2 NADH + 2 H+ <=> 2-Amino-5-oxocyclohex-1-enecarbonyl-CoA + H2O + 2 NAD+ (R03998, EC 1.14.13.40). Catalysed by anthraniloyl-CoA monooxygenase: C2L65_16600.
  Anthraniloyl-CoA <=> 2-Amino-5-oxocyclohex-1-enecarbonyl-CoA. Anthraniloyl-CoA + Oxygen + 2 NADPH + 2 H+ <=> 2-Amino-5-oxocyclohex-1-enecarbonyl-CoA + H2O + 2 NADP+ (R03999, EC 1.14.13.40). Catalysed by anthraniloyl-CoA monooxygenase: C2L65_16600.
  Thiosulfate <=> Sulfite. Thiosulfate + Cyanide ion <=> Sulfite + Thiocyanate (R01931, EC 2.8.1.1). Catalysed by thiosulfate/3-mercaptopyruvate sulfurtransferase: C2L65_28350.
  Thiosulfate <=> Tetrathionate. Tetrathionate + 2 e- <=> 2 Thiosulfate (R10150). Catalysed by tetrathionate reductase subunit B: C2L65_42800.
  Parapyruvate <=> Pyruvate. Parapyruvate <=> 2 Pyruvate (R00008, EC 4.1.3.17). Catalysed by 4-hydroxy-4-methyl-2-oxoglutarate aldolase: ligK (C2L65_19020), C2L65_39610, C2L65_44635, C2L65_44645.
  D-Glucose 1-phosphate <=> UDP-glucose. UTP + D-Glucose 1-phosphate <=> Diphosphate + UDP-glucose (R00289, EC 2.7.7.9). Catalysed by UTP--glucose-1-phosphate uridylyltransferase: galU (C2L65_04950), galU (C2L65_07910), galU (C2L65_12815).
  UDP-glucose <=> UDP-glucuronate. UDP-glucose + H2O + 2 NAD+ <=> UDP-glucuronate + 2 NADH + 2 H+ (R00286, EC 1.1.1.22). Catalysed by UDPglucose 6-dehydrogenase: C2L65_03975, C2L65_08000, C2L65_21560.
  4-Carboxy-4-hydroxy-2-oxoadipate <=> Pyruvate + Oxaloacetate. 4-Carboxy-4-hydroxy-2-oxoadipate <=> Oxaloacetate + Pyruvate (R00350, EC 4.1.3.17). Catalysed by 4-hydroxy-4-methyl-2-oxoglutarate aldolase: ligK, C2L65_39610, C2L65_44635, C2L65_44645.
  O-Phospho-L-serine <=> L-Serine. O-Phospho-L-serine + H2O <=> L-Serine + Orthophosphate (R00582, EC 3.1.3.3). Catalysed by phosphoserine phosphatase: serB (C2L65_08440).
  (R)-Lactate <=> Pyruvate. (R)-Lactate + NAD+ <=> Pyruvate + NADH + H+ (R00704, EC 1.1.1.28). Catalysed by D-lactate dehydrogenase: C2L65_12550, C2L65_32710.
  Ethanol <=> Acetaldehyde. Ethanol + NADP+ <=> Acetaldehyde + NADPH + H+ (R00746, EC 1.1.1.2). Catalysed by alcohol dehydrogenase (NADP+): C2L65_23745; alcohol dehydrogenase (NADP+): C2L65_21265.
  Ethanol <=> Acetaldehyde. Ethanol + NAD+ <=> Acetaldehyde + NADH + H+ (R00754, EC 1.1.1.1). Catalysed by S-(hydroxymethyl)glutathione dehydrogenase / alcohol dehydrogenase: C2L65_02445; alcohol dehydrogenase, propanol-preferring: C2L65_27660, C2L65_37555.
  D-Fructose 1-phosphate <=> Glycerone phosphate. D-Fructose 1-phosphate <=> Glycerone phosphate + D-Glyceraldehyde (R02568, EC 4.1.2.13). Catalysed by fructose-bisphosphate aldolase, class I: C2L65_25660; fructose-bisphosphate aldolase, class II: C2L65_02320.
  D-Glucose 1-phosphate <=> alpha-D-Glucose. D-Glucose 1-phosphate + H2O <=> alpha-D-Glucose + Orthophosphate (R00947, EC 3.1.3.10). Catalysed by glucose-1-phosphatase: C2L65_32285.
  alpha-D-Glucose <=> beta-D-Glucose (R01602, EC 5.1.3.3). Catalysed by aldose 1-epimerase: C2L65_00540, C2L65_12290, C2L65_13480.
  D-Glucono-1,5-lactone <=> D-Gluconic acid. D-Glucono-1,5-lactone + H2O <=> D-Gluconic acid (R01519, EC 3.1.1.17). Catalysed by gluconolactonase: C2L65_17575.
  beta-D-Glucose <=> beta-D-Glucose 6-phosphate. ATP + beta-D-Glucose <=> ADP + beta-D-Glucose 6-phosphate (R01600, EC 2.7.1.2). Catalysed by glucokinase: C2L65_03290.
  beta-D-Glucose <=> beta-D-Glucose 6-phosphate. Polyphosphate + beta-D-Glucose <=> Polyphosphate + beta-D-Glucose 6-phosphate (R02187, EC 2.7.1.63). Catalysed by polyphosphate glucokinase: C2L65_12375.
  alpha-D-Glucose <=> alpha-D-Glucose 6-phosphate. ATP + alpha-D-Glucose <=> ADP + alpha-D-Glucose 6-phosphate (R01786, EC 2.7.1.2). Catalysed by glucokinase: C2L65_03290.
  alpha-D-Glucose <=> alpha-D-Glucose 6-phosphate. Polyphosphate + alpha-D-Glucose <=> Polyphosphate + alpha-D-Glucose 6-phosphate (R02189, EC 2.7.1.63). Catalysed by polyphosphate glucokinase: C2L65_12375.
  D-Glucose 1-phosphate <=> alpha-D-Glucose 6-phosphate (R00959, EC 5.4.2.2). Catalysed by phosphomannomutase / phosphoglucomutase: C2L65_11915.
  Butanal <=> Butanoyl-CoA. Butanal + CoA + NAD+ <=> Butanoyl-CoA + NADH + H+ (R01172, EC 1.2.1.10). Catalysed by acetaldehyde dehydrogenase: C2L65_38860.
  Butanoyl-CoA <=> Crotonoyl-CoA. Butanoyl-CoA + FAD <=> FADH2 + Crotonoyl-CoA (R01175, EC 1.3.8.1). Catalysed by butyryl-CoA dehydrogenase: C2L65_00970.
  myo-Inositol <=> 2,4,6/3,5-Pentahydroxycyclohexanone. myo-Inositol + NAD+ <=> 2,4,6/3,5-Pentahydroxycyclohexanone + NADH + H+ (R01183, EC 1.1.1.18). Catalysed by myo-inositol 2-dehydrogenase / D-chiro-inositol 1-dehydrogenase: iolG (C2L65_04935), C2L65_04940, iolG (C2L65_30345), iolG (C2L65_38555).
  2,4,6/3,5-Pentahydroxycyclohexanone <=> 3D-3,5/4-Trihydroxycyclohexane-1,2-dione. 2,4,6/3,5-Pentahydroxycyclohexanone <=> 3D-3,5/4-Trihydroxycyclohexane-1,2-dione + H2O (R02782, EC 4.2.1.44). Catalysed by inosose dehydratase: iolE (C2L65_04900).
  3D-3,5/4-Trihydroxycyclohexane-1,2-dione <=> 5-Deoxy-D-glucuronate. 3D-3,5/4-Trihydroxycyclohexane-1,2-dione + H2O <=> 5-Deoxy-D-glucuronate (R08603, EC 3.7.1.22). Catalysed by 3D-(3,5/4)-trihydroxycyclohexane-1,2-dione acylhydrolase (decyclizing): iolD (C2L65_04905).
  5-Deoxy-D-glucuronate <=> 2-Deoxy-5-keto-D-gluconic acid (R08503, EC 5.3.1.30). Catalysed by 5-deoxy-glucuronate isomerase: iolB (C2L65_04895).
  2-Deoxy-5-keto-D-gluconic acid <=> 2-Deoxy-5-keto-D-gluconic acid 6-phosphate. 2-Deoxy-5-keto-D-gluconic acid + ATP <=> 2-Deoxy-5-keto-D-gluconic acid 6-phosphate + ADP (R05661, EC 2.7.1.92). Catalysed by 5-dehydro-2-deoxygluconokinase: iolC (C2L65_04910).
  Benzoyl phosphate <=> Benzoate. Benzoyl phosphate + H2O <=> Benzoate + Orthophosphate (R01421, EC 3.6.1.7). Catalysed by acylphosphatase: C2L65_16270.
  Cholesterol <=> Cholest-4-en-3-one. Cholesterol + Oxygen <=> Cholest-4-en-3-one + Hydrogen peroxide (R01459, EC 1.1.3.6). Catalysed by cholesterol oxidase: C2L65_21010.
  Pyridoxine <=> Pyridoxal. Pyridoxine + NADP+ <=> Pyridoxal + NADPH + H+ (R01708, EC 1.1.1.65). Catalysed by pyridoxine 4-dehydrogenase: C2L65_33700.
  Pyridoxamine <=> Pyridoxal. Pyridoxamine + H2O + Oxygen <=> Pyridoxal + Ammonia + Hydrogen peroxide (R01710, EC 1.4.3.5). Catalysed by pyridoxamine 5'-phosphate oxidase: pdxH (C2L65_02605).
  Pyridoxine <=> Pyridoxal. Pyridoxine + Oxygen <=> Pyridoxal + Hydrogen peroxide (R01711, EC 1.4.3.5). Catalysed by pyridoxamine 5'-phosphate oxidase: pdxH.
  L-Homoserine <=> O-Phospho-L-homoserine. ATP + L-Homoserine <=> ADP + O-Phospho-L-homoserine (R01771, EC 2.7.1.39). Catalysed by homoserine kinase type II: C2L65_28400.
  O-Phospho-L-homoserine <=> L-Threonine. O-Phospho-L-homoserine + H2O <=> L-Threonine + Orthophosphate (R01466, EC 4.2.3.1). Catalysed by threonine synthase: C2L65_08685, C2L65_45075.
  L-Threonine <=> Glycine. L-Threonine <=> Glycine + Acetaldehyde (R00751, EC 4.1.2.48). Catalysed by threonine aldolase: C2L65_04860, C2L65_27030, C2L65_38735.
  L-Homoserine <=> L-Aspartate 4-semialdehyde. L-Homoserine + NAD+ <=> L-Aspartate 4-semialdehyde + NADH + H+ (R01773, EC 1.1.1.3). Catalysed by homoserine dehydrogenase: C2L65_08690.
  L-Homoserine <=> L-Aspartate 4-semialdehyde. L-Homoserine + NADP+ <=> L-Aspartate 4-semialdehyde + NADPH + H+ (R01775, EC 1.1.1.3). Catalysed by homoserine dehydrogenase: C2L65_08690.
  L-Homoserine <=> O-Succinyl-L-homoserine. Succinyl-CoA + L-Homoserine <=> CoA + O-Succinyl-L-homoserine (R01777, EC 2.3.1.46). Catalysed by homoserine O-acetyltransferase/O-succinyltransferase: C2L65_00290, C2L65_16350.
  Pectate <=> Digalacturonate. Pectate + H2O <=> Digalacturonate + Pectate (R02360, EC 3.2.1.15). Catalysed by polygalacturonase: C2L65_08435.
  (S)-Lactaldehyde <=> (S)-Lactate. (S)-Lactaldehyde + NAD+ + H2O <=> (S)-Lactate + NADH + H+ (R01446, EC 1.2.1.22). Catalysed by lactaldehyde dehydrogenase / glycolaldehyde dehydrogenase: C2L65_27800.
  L-Rhamnofuranose <=> L-Rhamnono-1,4-lactone. L-Rhamnofuranose + NAD+ <=> L-Rhamnono-1,4-lactone + NADH + H+ (R03942, EC 1.1.1.173). Catalysed by L-rhamnose 1-dehydrogenase: C2L65_25100.
  L-Rhamnonate <=> 2-Dehydro-3-deoxy-L-rhamnonate. L-Rhamnonate <=> 2-Dehydro-3-deoxy-L-rhamnonate + H2O (R03774, EC 4.2.1.90). Catalysed by L-rhamnonate dehydratase: C2L65_25105.
  2-Dehydro-3-deoxy-L-rhamnonate <=> 2,4-Diketo-3-deoxy-L-fuconate. 2-Dehydro-3-deoxy-L-rhamnonate + NAD+ <=> 2,4-Diketo-3-deoxy-L-fuconate + NADH + H+ (R11339, EC 1.1.1.401). Catalysed by 2-dehydro-3-deoxy-L-rhamnonate dehydrogenase (NAD+): C2L65_25445, C2L65_30060.
  2,4-Diketo-3-deoxy-L-fuconate <=> (S)-Lactate. 2,4-Diketo-3-deoxy-L-fuconate + H2O <=> (S)-Lactate + Pyruvate (R10691, EC 3.7.1.26). Catalysed by 2,4-didehydro-3-deoxy-L-rhamnonate hydrolase: C2L65_07605, C2L65_28915, C2L65_31330, C2L65_42775, C2L65_44375, C2L65_45130.
  D-Mannonate <=> D-Fructuronate. D-Mannonate + NAD+ <=> D-Fructuronate + NADH + H+ (R02454, EC 1.1.1.57). Catalysed by fructuronate reductase: C2L65_07845.
  (4R,7R)-4-Isopropenyl-7-methyl-2-oxo-oxepanone <=> (3R)-6-Hydroxy-3-isopropenyl-heptanoate. (4R,7R)-4-Isopropenyl-7-methyl-2-oxo-oxepanone + H2O <=> (3R)-6-Hydroxy-3-isopropenyl-heptanoate (R06390, EC 3.1.1.83). Catalysed by epsilon-lactone hydrolase: C2L65_01805, C2L65_22025, C2L65_26970.
  epsilon-Caprolactone <=> 6-Hydroxyhexanoic acid. epsilon-Caprolactone + H2O <=> 6-Hydroxyhexanoic acid (R03751, EC 3.1.1.17, 3.1.1.83). Catalysed by gluconolactonase: C2L65_17575; epsilon-lactone hydrolase: C2L65_01805, C2L65_22025, C2L65_26970.
  6-Hydroxyhexanoic acid <=> Adipate semialdehyde. 6-Hydroxyhexanoic acid + NADP+ <=> Adipate semialdehyde + NADPH + H+ (R05231, EC 1.1.1.2). Catalysed by alcohol dehydrogenase (NADP+): C2L65_23745.
  4-Hydroxyphenylacetate <=> 3,4-Dihydroxyphenylacetate. 4-Hydroxyphenylacetate + Oxygen + NADH + H+ <=> 3,4-Dihydroxyphenylacetate + NAD+ + H2O (R02698, EC 1.14.14.9). Catalysed by flavin reductase (NADH): hpaC (C2L65_07035), hpaC (C2L65_31435).
  N-Succinyl-LL-2,6-diaminoheptanedioate <=> LL-2,6-Diaminoheptanedioate. N-Succinyl-LL-2,6-diaminoheptanedioate + H2O <=> Succinate + LL-2,6-Diaminoheptanedioate (R02734, EC 3.5.1.18). Catalysed by succinyl-diaminopimelate desuccinylase: C2L65_06255, C2L65_08345.
  LL-2,6-Diaminoheptanedioate <=> meso-2,6-Diaminoheptanedioate (R02735, EC 5.1.1.7). Catalysed by diaminopimelate epimerase: C2L65_00365.
  meso-2,6-Diaminoheptanedioate <=> L-Lysine. meso-2,6-Diaminoheptanedioate <=> L-Lysine + CO2 (R00451, EC 4.1.1.20). Catalysed by diaminopimelate decarboxylase: lysA (C2L65_14505).
  4-Hydroxy-3-methoxy-benzaldehyde <=> Vanillate. 4-Hydroxy-3-methoxy-benzaldehyde + NAD+ + H2O <=> Vanillate + NADH + H+ (R05699, EC 1.2.1.67). Catalysed by vanillin dehydrogenase: C2L65_07685.
  Vanillate <=> 3,4-Dihydroxybenzoate. Vanillate + Oxygen + NADH + H+ <=> 3,4-Dihydroxybenzoate + NAD+ + H2O + Formaldehyde (R05274, EC 1.14.13.82). Catalysed by vanillate monooxygenase ferredoxin subunit: C2L65_40425.
  Oxamate + Carbamoyl phosphate <=> Oxalureate. Carbamoyl phosphate + Oxamate <=> Orthophosphate + Oxalureate (R02937, EC 2.1.3.5). Catalysed by oxamate carbamoyltransferase: C2L65_36020.
  L-Fuculose 1-phosphate <=> (S)-Lactaldehyde + Glycerone phosphate. L-Fuculose 1-phosphate <=> Glycerone phosphate + (S)-Lactaldehyde (R02262, EC 4.1.2.17). Catalysed by L-fuculose-phosphate aldolase: C2L65_41375.
  2-Carboxy-2,5-dihydro-5-oxofuran-2-acetate <=> 3-Carboxy-cis,cis-muconate (R03307, EC 5.5.1.2). Catalysed by 3-carboxy-cis,cis-muconate cycloisomerase: C2L65_17660, C2L65_33630.
  2-Carboxy-2,5-dihydro-5-oxofuran-2-acetate <=> 2-Oxo-2,3-dihydrofuran-5-acetate. 2-Carboxy-2,5-dihydro-5-oxofuran-2-acetate <=> 2-Oxo-2,3-dihydrofuran-5-acetate + CO2 (R03470, EC 4.1.1.44). Catalysed by 4-carboxymuconolactone decarboxylase: C2L65_07470, C2L65_08625, pcaC (C2L65_17670), C2L65_23985, C2L65_37430, C2L65_42020.
  D-Allose <=> D-Allose 6-phosphate. ATP + D-Allose <=> ADP + D-Allose 6-phosphate (R03576, EC 2.7.1.55). Catalysed by allose kinase: C2L65_24765.
  3-Hydroxy-3-(4-methylpent-3-en-1-yl)glutaryl-CoA <=> 7-Methyl-3-oxo-6-octenoyl-CoA. 3-Hydroxy-3-(4-methylpent-3-en-1-yl)glutaryl-CoA <=> 7-Methyl-3-oxo-6-octenoyl-CoA + Acetate (R08090, EC 4.1.3.4). Catalysed by hydroxymethylglutaryl-CoA lyase: C2L65_00915, C2L65_25945, C2L65_29205, C2L65_32230, C2L65_40215.
  7-Methyl-3-oxo-6-octenoyl-CoA <=> 5-Methylhex-4-enoyl-CoA + Acetyl-CoA. 7-Methyl-3-oxo-6-octenoyl-CoA + CoA <=> 5-Methylhex-4-enoyl-CoA + Acetyl-CoA (R08091, EC 2.3.1.16). Catalysed by acetyl-CoA acyltransferase: C2L65_08155, C2L65_38975, C2L65_01940, C2L65_44750.
  (2E)-5-Methylhexa-2,4-dienoyl-CoA <=> 3-Hydroxy-5-methylhex-4-enoyl-CoA. (2E)-5-Methylhexa-2,4-dienoyl-CoA + H2O <=> 3-Hydroxy-5-methylhex-4-enoyl-CoA (R08093, EC 4.2.1.17). Catalysed by enoyl-CoA hydratase: C2L65_13900.
  5-Methyl-3-oxo-4-hexenoyl-CoA <=> 3-Methylcrotonyl-CoA. 5-Methyl-3-oxo-4-hexenoyl-CoA + CoA <=> 3-Methylcrotonyl-CoA + Acetyl-CoA (R08095, EC 2.3.1.16). Catalysed by acetyl-CoA acyltransferase: C2L65_08155, C2L65_38975, C2L65_01940, C2L65_44750.
  2-Chloromaleylacetate <=> 2-Maleylacetate. 2-Chloromaleylacetate + NADH <=> 2-Maleylacetate + NAD+ + Cl- (R05355, EC 1.3.1.32). Catalysed by maleylacetate reductase: C2L65_19170, C2L65_20145, C2L65_23800, C2L65_36035, C2L65_38525.
  2-Aminoethylphosphonate <=> Phosphonoacetaldehyde. 2-Aminoethylphosphonate + Pyruvate <=> Phosphonoacetaldehyde + L-Alanine (R04152, EC 2.6.1.37). Catalysed by 2-aminoethylphosphonate-pyruvate transaminase: C2L65_20740, C2L65_27410, C2L65_30180.
  O-Phospho-L-serine <=> 3-Phosphonooxypyruvate. O-Phospho-L-serine + 2-Oxoglutarate <=> 3-Phosphonooxypyruvate + L-Glutamate (R04173, EC 2.6.1.52). Catalysed by phosphoserine aminotransferase: C2L65_03925.
  2,3,4,5-Tetrahydrodipicolinate <=> (2S,4S)-4-Hydroxy-2,3,4,5-tetrahydrodipicolinate. 2,3,4,5-Tetrahydrodipicolinate + NAD+ + H2O <=> (2S,4S)-4-Hydroxy-2,3,4,5-tetrahydrodipicolinate + NADH + H+ (R04198, EC 1.17.1.8). Catalysed by 4-hydroxy-tetrahydrodipicolinate reductase: C2L65_13380, C2L65_25885.
  2,3,4,5-Tetrahydrodipicolinate <=> (2S,4S)-4-Hydroxy-2,3,4,5-tetrahydrodipicolinate. 2,3,4,5-Tetrahydrodipicolinate + NADP+ + H2O <=> (2S,4S)-4-Hydroxy-2,3,4,5-tetrahydrodipicolinate + NADPH + H+ (R04199, EC 1.17.1.8). Catalysed by 4-hydroxy-tetrahydrodipicolinate reductase: C2L65_13380, C2L65_25885.
  3-Chloro-cis,cis-muconate <=> Protoanemonin. 3-Chloro-cis,cis-muconate <=> Protoanemonin + Hydrochloric acid + CO2 (R05390, EC 5.5.1.1). Catalysed by muconate cycloisomerase: C2L65_16970, C2L65_18545.
  Protoanemonin <=> cis-Acetylacrylate. Protoanemonin + H2O <=> cis-Acetylacrylate (R05510, EC 3.1.1.45). Catalysed by carboxymethylenebutenolidase: C2L65_00585, C2L65_16560, C2L65_16780, C2L65_28355.
  2-Pyrone-4,6-dicarboxylate <=> (1E)-4-Oxobut-1-ene-1,2,4-tricarboxylate. 2-Pyrone-4,6-dicarboxylate + H2O <=> (1E)-4-Oxobut-1-ene-1,2,4-tricarboxylate (R04277, EC 3.1.1.57). Catalysed by 2-pyrone-4,6-dicarboxylate lactonase: C2L65_33605.
  2-Bromomaleylacetate <=> 2-Maleylacetate. 2-Bromomaleylacetate + NADH + H+ <=> 2-Maleylacetate + NAD+ + Bromide (R07781, EC 1.3.1.32). Catalysed by maleylacetate reductase: C2L65_19170, C2L65_20145, C2L65_23800, C2L65_36035, C2L65_38525.
  2,3,4,5-Tetrahydrodipicolinate <=> N-Succinyl-2-L-amino-6-oxoheptanedioate. Succinyl-CoA + 2,3,4,5-Tetrahydrodipicolinate + H2O <=> CoA + N-Succinyl-2-L-amino-6-oxoheptanedioate (R04365, EC 2.3.1.117). Catalysed by 2,3,4,5-tetrahydropyridine-2,6-dicarboxylate N-succinyltransferase: dapD (C2L65_06265).
  N-Succinyl-LL-2,6-diaminoheptanedioate <=> N-Succinyl-2-L-amino-6-oxoheptanedioate. N-Succinyl-LL-2,6-diaminoheptanedioate + 2-Oxoglutarate <=> N-Succinyl-2-L-amino-6-oxoheptanedioate + L-Glutamate (R04475, EC 2.6.1.17). Catalysed by acetylornithine/N-succinyldiaminopimelate aminotransferase: C2L65_03105; N-succinyldiaminopimelate aminotransferase: C2L65_06270.
  4-Carboxy-4-hydroxy-2-oxoadipate <=> (1E,3E)-4-Hydroxybuta-1,3-diene-1,2,4-tricarboxylate. 4-Carboxy-4-hydroxy-2-oxoadipate <=> (1E)-4-Oxobut-1-ene-1,2,4-tricarboxylate + H2O (R04478, EC 4.2.1.83). Catalysed by 4-oxalmesaconate hydratase: C2L65_19025, C2L65_36630, C2L65_41325, C2L65_44685.
  cis-4-Carboxymethylenebut-2-en-4-olide <=> 2-Maleylacetate. cis-4-Carboxymethylenebut-2-en-4-olide + H2O <=> 2-Maleylacetate (R03893, EC 3.1.1.45). Catalysed by carboxymethylenebutenolidase: C2L65_00585, C2L65_16560, C2L65_16780, C2L65_28355.
  Ethanol <=> Acetaldehyde. Ethanol + 2 Ferricytochrome c <=> 2 Ferrocytochrome c + Acetaldehyde + 2 H+ (R05198, EC 1.1.2.8). Catalysed by alcohol dehydrogenase (cytochrome c): C2L65_29810.
  2-Chloroethanol <=> Chloroacetaldehyde. 2-Chloroethanol + 2 Ferricytochrome c <=> Chloroacetaldehyde + 2 Ferrocytochrome c + 2 H+ (R05285, EC 1.1.2.8). Catalysed by alcohol dehydrogenase (cytochrome c): C2L65_29810.
  Chloroacetaldehyde <=> Chloroacetic acid. Chloroacetaldehyde + NAD+ + H2O <=> Chloroacetic acid + NADH + H+ (R05286, EC 1.2.1.3). Catalysed by aldehyde dehydrogenase (NAD+): C2L65_02805, C2L65_06625, C2L65_10000, C2L65_11335, C2L65_19500, C2L65_20140, C2L65_20235, C2L65_20560, C2L65_25875, C2L65_32340, C2L65_32430, C2L65_37435.
  Chloroacetic acid <=> Glycolate. Chloroacetic acid + H2O <=> Glycolate + Hydrochloric acid (R05287, EC 3.8.1.2, 3.8.1.3). Catalysed by 2-haloacid dehalogenase: C2L65_06155, C2L65_14035, C2L65_32345, C2L65_34405, C2L65_36860, C2L65_40335; haloacetate dehalogenase: C2L65_00880, C2L65_33385, C2L65_37730, C2L65_37885.
  4-Methylmuconolactone <=> 3-Methyl-cis,cis-hexadienedioate (R05300, EC 5.5.1.1). Catalysed by muconate cycloisomerase: C2L65_16970, C2L65_18545.
  trans-3-Chloro-2-propene-1-ol <=> trans-3-Chloroallyl aldehyde. trans-3-Chloro-2-propene-1-ol + NAD+ <=> trans-3-Chloroallyl aldehyde + NADH + H+ (R05233, EC 1.1.1.1). Catalysed by S-(hydroxymethyl)glutathione dehydrogenase / alcohol dehydrogenase: C2L65_02445; alcohol dehydrogenase, propanol-preferring: C2L65_27660, C2L65_37555.
  trans-3-Chloroallyl aldehyde <=> trans-3-Chloroacrylic acid. trans-3-Chloroallyl aldehyde + H2O <=> trans-3-Chloroacrylic acid + 2 H+ (R05237, EC 1.2.1.3). Catalysed by aldehyde dehydrogenase (NAD+): C2L65_02805, C2L65_06625, C2L65_10000, C2L65_11335, C2L65_19500, C2L65_20140, C2L65_20235, C2L65_20560, C2L65_25875, C2L65_32340, C2L65_32430, C2L65_37435.

Name of this pathway: Microbial metabolism in diverse environments - Paraburkholderia terrae
KEGG pathway pter01120
